Model Exported from COBRA Toolbox (emilpaulitz/PCM): MetaCyc:5-aminoimidazole ribonucleotide biosynthesis I
Organism: an organism or community that the file does not name
9 reactions and 5 genes.

1. FGAM_L-glutamate amido-ligase (FGAMAL_h), EC 6.3.5.3
   H2O, water + Adenosine 5-triphosphate + Glutamine + 5-phosphoribosyl-formylglycinamide → Adenosine 5-diphosphate + Orthophosphate + Glutamate + H+, proton + 5-phosphoribosyl-N-formyl glycineamidine  (chloroplast)
   KEGG R04463

2. 5-phosphoribosylamine:diphosphate phospho-alpha-D-ribosyltransferase (glutamate-amidating) (R01072_EXP_1), EC 2.4.2.14
   Diphosphate, Pyrophosphate + Glutamate + 5-phospho-beta-D-ribosylaminium → H2O, water + Glutamine + 5-Phosphoribosyl 1-pyrophosphate  (chloroplast)
   Genes: ATZin9_2G17970

3. 5-phosphoribosylamine:diphosphate phospho-alpha-D-ribosyltransferase (glutamate-amidating) (reversible) (R01072_REV_EXP_1), EC 2.4.2.14
   H2O, water + Glutamine + 5-Phosphoribosyl 1-pyrophosphate → Diphosphate, Pyrophosphate + Glutamate + 5-phospho-beta-D-ribosylaminium  (chloroplast)
   Genes: ATZin9_2G17970

4. 5-phosphoribosylamine:diphosphate phospho-alpha-D-ribosyltransferase (glutamate-amidating) (R01072_EXP_2), EC 2.4.2.14
   Diphosphate, Pyrophosphate + Glutamate + 5-phospho-beta-D-ribosylaminium → H2O, water + Glutamine + 5-Phosphoribosyl 1-pyrophosphate  (chloroplast)
   Genes: ATZin9_4G42160

5. 5-phosphoribosylamine:diphosphate phospho-alpha-D-ribosyltransferase (glutamate-amidating) (reversible) (R01072_REV_EXP_2), EC 2.4.2.14
   H2O, water + Glutamine + 5-Phosphoribosyl 1-pyrophosphate → Diphosphate, Pyrophosphate + Glutamate + 5-phospho-beta-D-ribosylaminium  (chloroplast)
   Genes: ATZin9_4G42160

6. 5-phosphoribosylamine:diphosphate phospho-alpha-D-ribosyltransferase (glutamate-amidating) (R01072_EXP_3), EC 2.4.2.14
   Diphosphate, Pyrophosphate + Glutamate + 5-phospho-beta-D-ribosylaminium → H2O, water + Glutamine + 5-Phosphoribosyl 1-pyrophosphate  (chloroplast)
   Genes: ATZin9_4G46140

7. 5-phosphoribosylamine:diphosphate phospho-alpha-D-ribosyltransferase (glutamate-amidating) (reversible) (R01072_REV_EXP_3), EC 2.4.2.14
   H2O, water + Glutamine + 5-Phosphoribosyl 1-pyrophosphate → Diphosphate, Pyrophosphate + Glutamate + 5-phospho-beta-D-ribosylaminium  (chloroplast)
   Genes: ATZin9_4G46140

8. PRAM_GAR lygase (PRAGL_h), EC 6.3.4.13
   Adenosine 5-triphosphate + Glycine + 5-phospho-beta-D-ribosylaminium → Adenosine 5-diphosphate + Orthophosphate + H+, proton + 5-phosphoribosylglycineamide  (chloroplast)
   Genes: ATZin9_1G18730
   KEGG R04144

9. 2-Formamido-5-phospo-ribosyl acetamide cyclo-ligase (FPAL_h), EC 6.3.3.1
   Adenosine 5-triphosphate + 5-phosphoribosyl-N-formyl glycineamidine → Adenosine 5-diphosphate + Orthophosphate + H+, proton + 5-Aminoimidazole ribonucleotide  (chloroplast)
   Genes: ATZin9_3G50280
   KEGG R04208